Fatty acid elongation in an organism or community that the file does not name
Subsystem of S91_minglc_871_04-11-2021 (andreas-wagner-uzh/community-assembly-2022), a genome-scale metabolic model of an organism or community that the file does not name. It holds 3 reactions.
The model file names no subsystems; reactions are grouped by the subsystem or pathway that their identifiers have in BiGG, VMH, KEGG or MetaCyc, so a group may be only a fragment of its pathway.

1. trans-Hexadec-2-enoyl-CoA reductase (R01278)
   NADPH + H+ + hdcoa -> NADP + Palmitoyl-CoA  (cytosol)

2. trans-Hex-2-enoyl-CoA reductase (R06985)
   NADPH + H+ + hx2coa -> NADP + hxcoa  (cytosol)

3. trans-Tetradec-2-enoyl-CoA reductase (R03989)
   NADPH + H+ + (2E)-Tetradecenoyl-CoA -> NADP + tdcoa  (cytosol)